Phosphatidylcholine Biosynthesis PC(15:0/14:1(9Z)) (SMP0130960, PW132628)

Organism: Mus musculus
Category: Metabolite Pathway / Metabolic
Propagated by homology from PW015146

Summary
Phosphatidylcholines (PC) are a class of phospholipids that incorporate a phosphocholine headgroup into a diacylglycerol backbone. They are the most abundant phospholipid in eukaryotic cell membranes and has both structural and signalling roles. In eukaryotes, there exist two phosphatidylcholine biosynthesis pathways: the Kennedy pathway and the methylation pathway. The Kennedy pathway begins with the direct phosphorylation of free choline into phosphocholine followed by conversion into CDP-choline and subsequently phosphatidylcholine. It is the major synthesis route in animals. The methylation pathway involves the 3 successive methylations of phosphatidylethanolamine to form phosphatidylcholine. The first reaction of the Kennedy pathway involves the cytosol-localized enzyme choline/ethanolamine kinase catalyzing the conversion of choline into phosphocholine. Second, choline-phosphate cytidylyltransferase, localized to the endoplasmic reticulum membrane, catalyzes the conversion of phosphocholine to CDP-choline. Last, choline/ethanolaminephosphotransferase catalyzes phosphatidylcholine biosynthesis from CDP-choline. It requires either magnesium or manganese ions as cofactors. A parallel Kennedy pathway forms phosphatidylethanolamine from ethanolamine - the only difference being a different enzyme, ethanolamine-phosphate cytidylyltransferase, catalyzing the second step. Phosphatidylethanolamine is also synthesized from phosphatidylserine in the mitochondrial membrane by phosphatidylserine decarboxylase. Phosphatidylethanolamine funnels into the methylation pathway in which phosphatidylethanolamine N-methyltransferase (PEMT) then catalyzes three sequential N-methylation steps to convert phosphatidylethanolamine to phosphatidylcholine. PEMT uses S-adenosyl-L-methionine as a methyl donor.

Reactions among these elements
1. Ethanolamine + Adenosine triphosphate => O-Phosphoethanolamine + Adenosine diphosphate + Hydrogen Ion; enzyme: Choline/ethanolamine kinase (Chka)
2. Cytidine triphosphate + O-Phosphoethanolamine => Pyrophosphate + CDP-ethanolamine; enzyme: Ethanolamine-phosphate cytidylyltransferase (Pcyt2)
3. CDP-ethanolamine + DG(15:0/14:1(9Z)/0:0) => Cytidine monophosphate + PE(15:0/14:1(9Z)); enzyme: Choline/ethanolaminephosphotransferase
4. S-Adenosylmethionine + PE(15:0/14:1(9Z)) => S-Adenosylhomocysteine + PE-NMe(15:0/14:1(9Z)); enzyme: Phosphatidylethanolamine N-methyltransferase
5. PE-NMe(15:0/14:1(9Z)) + S-Adenosylmethionine => PE-NMe2(15:0/14:1(9Z)) + S-Adenosylhomocysteine; enzyme: Phosphatidylethanolamine N-methyltransferase
6. S-Adenosylmethionine + PE-NMe2(15:0/14:1(9Z)) => S-Adenosylhomocysteine + PC(15:0/14:1(9Z)); enzyme: Phosphatidylethanolamine N-methyltransferase
7. Choline + Adenosine triphosphate => Phosphorylcholine + Adenosine diphosphate; enzyme: Choline/ethanolamine kinase (Chka)
8. Phosphorylcholine + Cytidine triphosphate + Hydrogen Ion => CDP-Choline + Pyrophosphate; enzyme: Choline-phosphate cytidylyltransferase (Pcyt1a)
9. CDP-Choline + DG(15:0/14:1(9Z)/0:0) => Cytidine monophosphate + Hydrogen Ion + PC(15:0/14:1(9Z)); enzyme: Choline/ethanolaminephosphotransferase
10. PS(15:0/14:1(9Z)) => PE(15:0/14:1(9Z)) + Carbon dioxide; enzyme: Phosphatidylserine decarboxylase

Proteins
Ethanolamine-phosphate cytidylyltransferase (Pcyt2, Q922E4); Phosphatidylethanolamine N-methyltransferase (Pemt, Q61907); Phosphatidylethanolamine N-methyltransferase (Pemt, Q8R0I1); Choline-phosphate cytidylyltransferase; Choline/ethanolamine kinase; Choline/EthanolaminePhosphoTransferase

Genes in the diagram
Chka, Cept1

Metabolites
Adenosine diphosphate; Adenosine triphosphate; Carbon dioxide; CDP-Choline; CDP-ethanolamine; Choline; Cytidine monophosphate; Cytidine triphosphate; DG(15:0/14:1(9Z)/0:0); Ethanolamine; Hydrogen Ion; O-Phosphoethanolamine; PC(15:0/14:1(9Z)); PE(15:0/14:1(9Z)); PE-NMe(15:0/14:1(9Z)); PE-NMe2(15:0/14:1(9Z)); Phosphorylcholine; PS(15:0/14:1(9Z)); Pyrophosphate; S-Adenosylhomocysteine; S-Adenosylmethionine

References
PMID 8307580, PMID 7918629, PMID 9148929, PMID 15489334, PMID 21183079, PMID 9714798, PMID 10706593, PMID 19468303